L-phenylalanine biosynthesis II in an organism or community that the file does not name
Subsystem of MGYG000318321.gff (ParkinsonLab/ChickenGIT_modeling), a genome-scale metabolic model of an organism or community that the file does not name. It holds 3 reactions and 3 genes.

1. Chorismate pyruvatemutase, EC 5.4.99.5
   Chorismate => Prephenate  (cytosol)
   Genes: MGYG000318321_8_56547_57344

2. L-arogenate:2-oxoglutarate aminotransferase, EC 2.6.1.78
   Oxaloacetate + Pretyrosine <=> L-Aspartate + Prephenate  (cytosol)
   Genes: MGYG000318321_2_118585_119739

3. L-arogenate:2-oxoglutarate aminotransferase, EC 2.6.1.79
   2-Oxoglutarate + Pretyrosine <=> L-Glutamate + Prephenate  (cytosol)
   Genes: MGYG000318321_2_118597_119742

Genes: MGYG000318321_8_56547_57344, MGYG000318321_2_118585_119739, MGYG000318321_2_118597_119742